Sphingolipid metabolism in [Ruminococcaceae] bacterium CIM:MAG 1170 1 (metagenomic species pangenome msp_0729)
Subsystem of Gut microbiome atlas model msp_0729, a genome-scale metabolic model of [Ruminococcaceae] bacterium CIM:MAG 1170 1 (metagenomic species pangenome msp_0729). It holds 6 reactions.
The model file names no subsystems; reactions are grouped by the subsystem or pathway that their identifiers have in BiGG, VMH, KEGG or MetaCyc, so a group may be only a fragment of its pathway.

- NADPH + H+ + 3-Dehydrosphinganine => NADP + Sphinganine in the cytosol. Sphinganine:NADP+ 3-oxidoreductase (EC 1.1.1.102), no gene assigned.
- H2O + LacCer => beta D-Galactose + Glucocerebroside in the cytosol. beta-D-Galactosyl-1,4-beta-D-glucosylceramide galactohydrolase (EC 3.2.1.23), no gene assigned.
- H2O + Glucocerebroside => D-Glucose + Ceramide in the cytosol. D-Glucosyl-N-acylsphingosine glucohydrolase (EC 3.2.1.45), no gene assigned.
- H2O + GM4 => Neu5Ac + Cerebroside in the cytosol. Acylneuraminyl hydrolase (EC 3.2.1.18), no gene assigned.
- H2O + Sulfatide => Sulfate + H+ + Cerebroside in the cytosol. Sulfatide sulfohydrolase (EC 3.1.6.1, 3.1.6.8), no gene assigned.
- H2O + LacCer => Galactose + Glucocerebroside in the cytosol. beta-D-Galactosyl-1,4-beta-D-glucosylceramide galactohydrolase (EC 3.2.1.23), no gene assigned.